# De Novo Triacylglycerol Biosynthesis TG(22:0/22:0/20:3(5Z,8Z,11Z)) (SMP0019595, PW020470)

Organism: Homo sapiens
Category: Metabolic

## Description
A triglyceride (TG, triacylglycerol, TAG, or triacylglyceride) is an ester derived from glycerol and three fatty acids. Triglycerides are the main constituents of body fat in humans and other animals, as well as vegetable fat. They are also present in the blood to enable the bidirectional transference of adipose fat and blood glucose from the liver, and are a major component of human skin oils. (Wikipedia) De novo biosynthesis of triglycerides is also known as the phosphatidic acid pathway, and it is mainly associated with the liver and adipose tissue. All membrane-localized enzymes are coloured dark green in the image. First, dihydroxyacetone phosphate (or glycerone phosphate) from glycolysis is used by the cytosolic enzyme glycerol-3-phosphate dehydrogenase [NAD(+)] to synthesize sn-glycerol 3-phosphate. Second, the mitochondrial outer membrane enzyme glycerol-3-phosphate acyltransferase esterifies an acyl-group to the sn-1 position of sn-glycerol 3-phosphate to form 1-acyl-sn-glycerol 3-phosphate (lysophosphatidic acid or LPA). The next three steps are localized to the endoplasmic reticulum membrane. The enzyme 1-acyl-sn-glycerol-3-phosphate acyltransferase converts LPA into phosphatidic acid (1,2-diacyl-sn-glycerol 3-phosphate) by esterifying an acyl-group to the sn-2 position of the glycerol backbone. Next, magnesium-dependent phosphatidate phosphatase catalyzes the conversion of phosphatidic acid into diacylglycerol. Last, the enzyme diacylglycerol O-acyltransferase synthesizes triacylglycerol from diacylglycerol and a fatty acyl-CoA.

## Steps
1. NADH + Dihydroxyacetone phosphate + Hydrogen Ion => NAD + Glycerol 3-phosphate; enzyme: Glycerol-3-phosphate dehydrogenase [NAD(+)], cytoplasmic (GPD1)
2. Docosanoyl-CoA + Glycerol 3-phosphate => Coenzyme A + LPA(22:0/0:0); enzyme: Glycerol-3-phosphate acyltransferase 1, mitochondrial (GPAM)
3. Docosanoyl-CoA + LPA(22:0/0:0) => Coenzyme A + PA(22:0/22:0); enzyme: 1-acyl-sn-glycerol-3-phosphate acyltransferase alpha (AGPAT1)
4. PA(22:0/22:0) + Water => DG(22:0/22:0/0:0) + Phosphate; enzyme: Phosphatidate phosphatase LPIN1 (LPIN1)
5. DG(22:0/22:0/0:0) + Meadoyl-CoA => Coenzyme A + TG(22:0/22:0/20:3(5Z,8Z,11Z)); enzyme: Diacylglycerol O-acyltransferase 1 (DGAT1)

## Linked pathways
Glycolysis via Dihydroxyacetone phosphate

## Proteins
Glycerol-3-phosphate acyltransferase 1, mitochondrial (GPAM, Q9HCL2); Glycerol-3-phosphate dehydrogenase [NAD(+)], cytoplasmic (GPD1, P21695); 1-acyl-sn-glycerol-3-phosphate acyltransferase alpha (AGPAT1, Q99943); Diacylglycerol O-acyltransferase 1 (DGAT1, O75907); Phosphatidate phosphatase LPIN1 (LPIN1, Q14693)

## Metabolites
Coenzyme A; DG(22:0/22:0/0:0); Dihydroxyacetone phosphate; Docosanoyl-CoA; Glycerol 3-phosphate; Hydrogen Ion; LPA(22:0/0:0); Meadoyl-CoA; NAD; NADH; PA(22:0/22:0); Phosphate; TG(22:0/22:0/20:3(5Z,8Z,11Z)); Water

## References
PMID 18238778, PMID 21873652, PMID 16214399, PMID 8944226, PMID 24549054, PMID 7772607, PMID 14702039, PMID 17974005